A KEGG organism pathway
Organism: Anaplasma phagocytophilum JM (Prokaryotes > Bacteria > Alphaproteobacteria > Anaplasma)
The steps and any description are KEGG's general ones. This genome's genes are matched to them by orthology.

[Reaction sequence 1]
1) D-Fructose 6-phosphate + D-Glyceraldehyde 3-phosphate <=> D-Erythrose 4-phosphate + D-Xylulose 5-phosphate (R01067, EC 2.2.1.1). Catalysed by transketolase: WSQ_01620.
2) D-Erythrose 4-phosphate + D-Fructose 6-phosphate <=> Sedoheptulose 7-phosphate + D-Glyceraldehyde 3-phosphate. Sedoheptulose 7-phosphate + D-Glyceraldehyde 3-phosphate <=> D-Erythrose 4-phosphate + D-Fructose 6-phosphate (R08575, EC 2.2.1.2). Catalysed by transaldolase: WSQ_02405.
3) Sedoheptulose 7-phosphate + D-Glyceraldehyde 3-phosphate <=> D-Ribose 5-phosphate + D-Xylulose 5-phosphate (R01641, EC 2.2.1.1). Catalysed by transketolase: WSQ_01620.
4) D-Xylulose 5-phosphate <=> D-Ribulose 5-phosphate. D-Ribulose 5-phosphate <=> D-Xylulose 5-phosphate (R01529, EC 5.1.3.1). Catalysed by ribulose-phosphate 3-epimerase: WSQ_00010.
5) D-Ribulose 5-phosphate <=> D-Ribose 5-phosphate. D-Ribose 5-phosphate <=> D-Ribulose 5-phosphate (R01056, EC 5.3.1.6). Catalysed by ribose 5-phosphate isomerase B: WSQ_03055.

[Reaction sequence 2]
1) 2-Oxoglutarate + Enzyme N6-(lipoyl)lysine => [Dihydrolipoyllysine-residue succinyltransferase] S-succinyldihydrolipoyllysine. 2-Oxoglutarate + Thiamin diphosphate <=> 3-Carboxy-1-hydroxypropyl-ThPP + CO2 (R00621, EC 1.2.4.2). Catalysed by 2-oxoglutarate dehydrogenase E1 component: sucA (WSQ_03985). Then: 3-Carboxy-1-hydroxypropyl-ThPP + Enzyme N6-(lipoyl)lysine <=> [Dihydrolipoyllysine-residue succinyltransferase] S-succinyldihydrolipoyllysine + Thiamin diphosphate (R03316, EC 1.2.4.2). Catalysed by 2-oxoglutarate dehydrogenase E1 component: sucA. Alternatively: 2-Oxoglutarate + Enzyme N6-(lipoyl)lysine <=> [Dihydrolipoyllysine-residue succinyltransferase] S-succinyldihydrolipoyllysine + CO2 (R01700, EC 1.2.4.2). Catalysed by 2-oxoglutarate dehydrogenase E1 component: sucA.
2) [Dihydrolipoyllysine-residue succinyltransferase] S-succinyldihydrolipoyllysine => Succinyl-CoA + Enzyme N6-(dihydrolipoyl)lysine. Succinyl-CoA + Enzyme N6-(dihydrolipoyl)lysine <=> CoA + [Dihydrolipoyllysine-residue succinyltransferase] S-succinyldihydrolipoyllysine (R02570, EC 2.3.1.61). Catalysed by 2-oxoglutarate dehydrogenase E2 component (dihydrolipoamide succinyltransferase): WSQ_05585.
3) Enzyme N6-(dihydrolipoyl)lysine => Enzyme N6-(lipoyl)lysine. Enzyme N6-(dihydrolipoyl)lysine + NAD+ <=> Enzyme N6-(lipoyl)lysine + NADH + H+ (R07618, EC 1.8.1.4). Catalysed by dihydrolipoyl dehydrogenase: WSQ_00310, WSQ_01910.
4) Succinyl-CoA <=> Succinate. ATP + Succinate + CoA <=> ADP + Orthophosphate + Succinyl-CoA (R00405, EC 6.2.1.5). Catalysed by succinyl-CoA synthetase alpha subunit: WSQ_04865; succinyl-CoA synthetase beta subunit: sucC (WSQ_04860).
5) Succinate <=> Fumarate. Quinone + Succinate <=> Hydroquinone + Fumarate (R02164, EC 1.3.5.1). Catalysed by succinate dehydrogenase iron-sulfur subunit: sdhB (WSQ_00775), sdhB (WSQ_00790); succinate dehydrogenase cytochrome b subunit: WSQ_04610; succinate dehydrogenase membrane anchor subunit: WSQ_04605.
6) Fumarate <=> (S)-Malate. (S)-Malate <=> Fumarate + H2O (R01082, EC 4.2.1.2). Catalysed by fumarate hydratase, class II: fumC (WSQ_01180).
7) (S)-Malate <=> Oxaloacetate. (S)-Malate + NAD+ <=> Oxaloacetate + NADH + H+ (R00342, EC 1.1.1.37). Catalysed by malate dehydrogenase: WSQ_02985.

[Reaction sequence 3]
1) Oxaloacetate + Acetyl-CoA <=> Citrate. Citrate + CoA <=> Acetyl-CoA + H2O + Oxaloacetate (R00351, EC 2.3.3.1). Catalysed by citrate synthase: gltA (WSQ_05750).
2) Citrate => Isocitrate. Citrate <=> cis-Aconitate + H2O (R01325, EC 4.2.1.3). Catalysed by aconitate hydratase A / 2-methylisocitrate dehydratase: acnA (WSQ_05185). Then: Isocitrate <=> cis-Aconitate + H2O (R01900, EC 4.2.1.3). Catalysed by aconitate hydratase A / 2-methylisocitrate dehydratase: acnA. Alternatively: Citrate <=> Isocitrate (R01324, EC 4.2.1.3). Catalysed by aconitate hydratase A / 2-methylisocitrate dehydratase: acnA.
3) Isocitrate => 2-Oxoglutarate. Isocitrate + NADP+ <=> Oxalosuccinate + NADPH + H+ (R01899, EC 1.1.1.42). Catalysed by isocitrate dehydrogenase: WSQ_05440. Then: Oxalosuccinate <=> 2-Oxoglutarate + CO2 (R00268, EC 1.1.1.42). Catalysed by isocitrate dehydrogenase: WSQ_05440. Alternatively: Isocitrate + NADP+ <=> 2-Oxoglutarate + CO2 + NADPH + H+ (R00267, EC 1.1.1.42). Catalysed by isocitrate dehydrogenase: WSQ_05440.

[Reaction sequence 4]
1) (S)-Malate <=> Pyruvate + CO2. (S)-Malate + NADP+ <=> Pyruvate + CO2 + NADPH + H+ (R00216, EC 1.1.1.40). Catalysed by malate dehydrogenase (oxaloacetate-decarboxylating)(NADP+): WSQ_00195.
2) Pyruvate => Phosphoenolpyruvate. ATP + Pyruvate + Orthophosphate <=> AMP + Phosphoenolpyruvate + Diphosphate (R00206, EC 2.7.9.1). Catalysed by pyruvate, orthophosphate dikinase: WSQ_00885.

[Reaction sequence 5 (genes listed for only part of it)]
1) CO2 + D-Ribulose 1,5-bisphosphate => 3-Phospho-D-glycerate. Reaction R00024. No gene is listed for this step.
2) 3-Phospho-D-glycerate <=> 3-Phospho-D-glyceroyl phosphate. ATP + 3-Phospho-D-glycerate <=> ADP + 3-Phospho-D-glyceroyl phosphate (R01512, EC 2.7.2.3). Catalysed by phosphoglycerate kinase: WSQ_06175.
3) 3-Phospho-D-glyceroyl phosphate <=> D-Glyceraldehyde 3-phosphate. D-Glyceraldehyde 3-phosphate + Orthophosphate + NAD+ <=> 3-Phospho-D-glyceroyl phosphate + NADH + H+ (R01061, EC 1.2.1.12). Catalysed by glyceraldehyde 3-phosphate dehydrogenase (phosphorylating): gapA (WSQ_06315).
4) D-Glyceraldehyde 3-phosphate <=> Glycerone phosphate (R01015, EC 5.3.1.1). Catalysed by triosephosphate isomerase (TIM): WSQ_02960.
5) D-Glyceraldehyde 3-phosphate + Glycerone phosphate <=> D-Fructose 1,6-bisphosphate. D-Fructose 1,6-bisphosphate <=> Glycerone phosphate + D-Glyceraldehyde 3-phosphate (R01068, EC 4.1.2.13). Catalysed by fructose-bisphosphate aldolase, class I: WSQ_05880.
6) D-Fructose 1,6-bisphosphate => D-Fructose 6-phosphate. D-Fructose 1,6-bisphosphate + H2O <=> D-Fructose 6-phosphate + Orthophosphate (R00762, EC 3.1.3.11). Catalysed by fructose-1,6-bisphosphatase II: glpX (WSQ_01060).
7) D-Fructose 6-phosphate + D-Glyceraldehyde 3-phosphate <=> D-Erythrose 4-phosphate + D-Xylulose 5-phosphate. Reaction R01067 (WSQ_01620), as in step 1 of reaction sequence 1.
8) D-Erythrose 4-phosphate + Glycerone phosphate => Sedoheptulose 1,7-bisphosphate. Sedoheptulose 1,7-bisphosphate <=> Glycerone phosphate + D-Erythrose 4-phosphate (R01829, EC 4.1.2.13). Catalysed by fructose-bisphosphate aldolase, class I: WSQ_05880.
9) From the product of step 7: D-Erythrose 4-phosphate + D-Fructose 6-phosphate <=> Sedoheptulose 7-phosphate + D-Glyceraldehyde 3-phosphate. Reaction R08575 (WSQ_02405), as in step 2 of reaction sequence 1.
10) From the product of step 8: Sedoheptulose 1,7-bisphosphate => Sedoheptulose 7-phosphate. Reaction R01845. No gene is listed for this step.
11) Sedoheptulose 7-phosphate + D-Glyceraldehyde 3-phosphate <=> D-Ribose 5-phosphate + D-Xylulose 5-phosphate. Reaction R01641 (WSQ_01620), as in step 3 of reaction sequence 1.
12) D-Ribose 5-phosphate <=> D-Ribulose 5-phosphate. Reaction R01056 (WSQ_03055), as in step 5 of reaction sequence 1.
13) From the product of step 11: D-Xylulose 5-phosphate <=> D-Ribulose 5-phosphate. Reaction R01529 (WSQ_00010), as in step 4 of reaction sequence 1.
14) D-Ribulose 5-phosphate => D-Ribulose 1,5-bisphosphate. Reaction R01523. No gene is listed for this step.

[Reaction sequence 6 (genes listed for only part of it)]
1) alpha-D-Glucose => alpha-D-Glucose 6-phosphate. Reaction R01786 or R02189 or R09085. No gene is listed for this step.
2) alpha-D-Glucose 6-phosphate <=> D-Fructose 6-phosphate. Reaction R13199. No gene is listed for this step.
3) D-Fructose 6-phosphate => D-Fructose 1,6-bisphosphate. Reaction R00756 or R05805. No gene is listed for this step.
4) D-Fructose 1,6-bisphosphate <=> Glycerone phosphate + D-Glyceraldehyde 3-phosphate. Reaction R01068 (WSQ_05880), as in step 5 of reaction sequence 5.
5) Glycerone phosphate <=> D-Glyceraldehyde 3-phosphate. Reaction R01015 (WSQ_02960), as in step 4 of reaction sequence 5.
6) D-Glyceraldehyde 3-phosphate <=> 3-Phospho-D-glyceroyl phosphate. Reaction R01061 (gapA), as in step 3 of reaction sequence 5.
7) 3-Phospho-D-glyceroyl phosphate <=> 3-Phospho-D-glycerate. Reaction R01512 (WSQ_06175), as in step 2 of reaction sequence 5.
8) 3-Phospho-D-glycerate <=> 2-Phospho-D-glycerate. 2-Phospho-D-glycerate <=> 3-Phospho-D-glycerate (R01518, EC 5.4.2.12). Catalysed by 2,3-bisphosphoglycerate-independent phosphoglycerate mutase: WSQ_01890.
9) 2-Phospho-D-glycerate <=> Phosphoenolpyruvate. 2-Phospho-D-glycerate <=> Phosphoenolpyruvate + H2O (R00658, EC 4.2.1.11). Catalysed by enolase 1/2/3: eno (WSQ_03295).
10) Phosphoenolpyruvate => Pyruvate. Reaction R00200. No gene is listed for this step.

[Further reactions]
  Propanoyl-CoA => (S)-Methylmalonyl-CoA. ATP + Propanoyl-CoA + HCO3- <=> ADP + Orthophosphate + (S)-Methylmalonyl-CoA (R01859, EC 6.4.1.3). Catalysed by propionyl-CoA carboxylase alpha subunit: WSQ_01750; propionyl-CoA carboxylase beta subunit: WSQ_02035.
  Glycine => L-Serine. 5,10-Methylenetetrahydrofolate + Glycine + H2O <=> Tetrahydrofolate + L-Serine (R00945, EC 2.1.2.1). Catalysed by glycine hydroxymethyltransferase: WSQ_00755.
  Glycine => Ammonia. Glycine + Tetrahydrofolate + NAD+ <=> 5,10-Methylenetetrahydrofolate + Ammonia + CO2 + NADH + H+ (R01221, EC 1.4.1.27). Catalysed by dihydrolipoyl dehydrogenase: WSQ_00310, WSQ_01910.
  10-Formyltetrahydrofolate => 5,10-Methenyltetrahydrofolate. 5,10-Methenyltetrahydrofolate + H2O <=> 10-Formyltetrahydrofolate + H+ (R01655, EC 3.5.4.9). Catalysed by methylenetetrahydrofolate dehydrogenase (NADP+) / methenyltetrahydrofolate cyclohydrolase: WSQ_00845.
  5,10-Methenyltetrahydrofolate => 5,10-Methylenetetrahydrofolate. 5,10-Methylenetetrahydrofolate + NADP+ <=> 5,10-Methenyltetrahydrofolate + NADPH (R01220, EC 1.5.1.5). Catalysed by methylenetetrahydrofolate dehydrogenase (NADP+) / methenyltetrahydrofolate cyclohydrolase: WSQ_00845.
  Dihydrolipoylprotein => Lipoylprotein. Dihydrolipoylprotein + NAD+ <=> Lipoylprotein + NADH + H+ (R03815, EC 1.8.1.4). Catalysed by dihydrolipoyl dehydrogenase: WSQ_00310, WSQ_01910.
  D-Ribose 5-phosphate <=> 5-Phospho-alpha-D-ribose 1-diphosphate. ATP + D-Ribose 5-phosphate <=> AMP + 5-Phospho-alpha-D-ribose 1-diphosphate (R01049, EC 2.7.6.1). Catalysed by ribose-phosphate pyrophosphokinase: WSQ_05155.
  (Z)-But-2-ene-1,2,3-tricarboxylate <=> (2S,3R)-3-Hydroxybutane-1,2,3-tricarboxylate. (2S,3R)-3-Hydroxybutane-1,2,3-tricarboxylate <=> (Z)-But-2-ene-1,2,3-tricarboxylate + H2O (R04425, EC 4.2.1.99). Catalysed by aconitate hydratase A / 2-methylisocitrate dehydratase: acnA.
  Pyruvate => Acetyl-CoA. Pyruvate + CoA + NAD+ <=> Acetyl-CoA + CO2 + NADH + H+ (R00209, EC 1.2.1.104). Catalysed by pyruvate dehydrogenase E1 component subunit alpha: WSQ_00405; pyruvate dehydrogenase E1 component subunit beta: WSQ_06115; dihydrolipoyl dehydrogenase: WSQ_00310, WSQ_01910; pyruvate dehydrogenase E2 component (dihydrolipoyllysine-residue acetyltransferase): WSQ_05875.
  2-Oxoglutarate => Succinyl-CoA. 2-Oxoglutarate + CoA + NAD+ <=> Succinyl-CoA + CO2 + NADH + H+ (R08549, EC 1.2.1.105). Catalysed by 2-oxoglutarate dehydrogenase E1 component: sucA; dihydrolipoyl dehydrogenase: WSQ_00310, WSQ_01910; 2-oxoglutarate dehydrogenase E2 component (dihydrolipoamide succinyltransferase): WSQ_05585.

This pathway is Carbon metabolism - Anaplasma phagocytophilum JM.
KEGG pathway apha01200
Class: Pathway map

[Modules complete in this genome]
  Citrate cycle, first carbon oxidation, oxaloacetate => 2-oxoglutarate (M00010)
  Citrate cycle, second carbon oxidation, 2-oxoglutarate => oxaloacetate (M00011)
  PRPP biosynthesis, ribose-5P => PRPP (M00005)
  Pentose phosphate pathway, non-oxidative phase, fructose-6P => ribose-5P (M00007)
  Pyruvate oxidation, pyruvate => acetyl-CoA (M00307)
  CAM (Crassulacean acid metabolism), light (M00169)
